Path2Models BMID000000142682: Porphyrin and chlorophyll metabolism
Organism: Ruminococcus torques L2-14
26 reactions and 17 genes.
The model assigns no subsystems; reactions are grouped by the KEGG pathway of their KEGG reaction, so a group may be only a fragment of its pathway. Arrows are two-way because the pipeline did not curate directions.

reaction | equation | compartment | EC | gene rule | PMID
S-adenosyl-L-methionine:cobalt-factor-II C20-methyltransferase | H(+) + S-adenosyl-L-homocysteine + cobalt-factor III <=> S-adenosyl-L-methionine + cobalt-sirohydrochlorin | intracellular | 2.1.1.151 | RTO_03950 | -
coproporphyrinogen-III:S-adenosyl-L-methionine oxidoreductase(decarboxylating) | 2 CO(2) + 2 5'-deoxyadenosine + protoporphyrinogen(2-) + 2 L-methionine zwitterion <=> 2 S-adenosyl-L-methionine + coproporphyrinogen III(4-) | intracellular | 1.3.99.22 | RTO_07360 or RTO_26510 | -
R05809 | S-adenosyl-L-homocysteine + cobalt-precorrin 4 <=> S-adenosyl-L-methionine + cobalt-precorrin 3 | intracellular | 2.1.1.131 | RTO_03970 | -
cobalt-precorrin-4 methyltransferase | H(+) + S-adenosyl-L-homocysteine + cobalt-precorrin 5 <=> S-adenosyl-L-methionine + cobalt-precorrin 4 | intracellular | 2.1.1.133 | RTO_03960 | -
S-adenosyl-L-methionine:precorrin-4 C20-methyltransferase | H(+) + precorrin-3A(7-) + S-adenosyl-L-homocysteine <=> S-adenosyl-L-methionine + dihydrosirohydrochlorin | intracellular | 2.1.1.130 | RTO_03950 | -
S-adenosyl-L-methionine:precorrin-3B C17-methyltransferase | 2 H(+) + precorrin-4(8-) + S-adenosyl-L-homocysteine <=> precorrin-3B(7-) + S-adenosyl-L-methionine | intracellular | 2.1.1.131 | RTO_03970 | -
S-adenosyl-L-methionine:precorrin-4 C11 methyltransferase | H(+) + precorrin-5(8-) + S-adenosyl-L-homocysteine <=> precorrin-4(8-) + S-adenosyl-L-methionine | intracellular | 2.1.1.133 | RTO_03960 | -
S-Adenosyl-L-methionine:1-precorrin-6Y C5,15-methyltransferase (C-12-decarboxylating) | 2 H(+) + CO(2) + precorrin-8X(7-) + 2 S-adenosyl-L-homocysteine <=> 2 S-adenosyl-L-methionine + precorrin-6B | intracellular | 2.1.1.132 | RTO_03980 | -
S-adenosyl-L-methionine:cobalt-precorrin-5B (C1)-methyltransferase | 2 H(+) + S-adenosyl-L-homocysteine + cobalt-precorrin-6A <=> S-adenosyl-L-methionine + Cobalt-precorrin 5B | intracellular | 2.1.1.195 | RTO_03940 | -
precorrin-6Y:NADP+ oxidoreductase | H(+) + H(+) + precorrin-6A + NADPH <=> NADP(+) + precorrin-6B | intracellular | 1.3.1.54 | RTO_03920 | -
R05812 | H(+) + cobalt-precorrin-6A + NADPH <=> NADP(+) + cobalt-dihydro-precorrin 6 | intracellular | 1.3.1.54 | RTO_03920 | -
Coproporphyrinogen:oxygen oxidoreductase(decarboxylating) | 2 H(+) + dioxygen + coproporphyrinogen III(4-) <=> 2 CO(2) + 2 H2O + protoporphyrinogen(2-) | intracellular | 1.3.3.3 | RTO_07360 or RTO_26510 | -
L-threonine-O-3-phosphate carboxy-lyase | H(+) + O-phosphonato-L-threonine(2-) <=> CO(2) + (R)-1-ammoniopropan-2-yl phosphate(1-) | intracellular | 4.1.1.81 | RTO_06930 | -
adenosylcobyric acid:(R)-1-aminopropan-2-yl phosphate ligase | H(+) + ADP + adenosylcobinamide phosphate(1-) + phosphate <=> (R)-1-ammoniopropan-2-yl phosphate(1-) + ATP + adenosylcobyrate | intracellular | 6.3.1.10 | RTO_04070 | -
R05225 | 4 H(+) + 4 ADP + adenosylcobyrate + 4 L-glutamate + 4 phosphate <=> adenosylcob(III)yrinate a,c-diamide + 4 H2O + 4 ATP + 4 L-glutamine zwitterion | intracellular | 6.3.5.10 | RTO_04100 | -
ATP:cob(I)yrinic acid-a,c-diamide Cobeta-adenosyltransferase | H(+) + ATP + Cob(I)yrinate a,c diamide <=> adenosylcob(III)yrinate a,c-diamide + triphosphate(4-) | intracellular | 2.5.1.17 | RTO_03930 | -
ATP:cobinamide Cobeta-adenosyltransferase | H(+) + cob(I)inamide + ATP <=> triphosphate(4-) + adenosylcobinamide | intracellular | 2.5.1.17 | RTO_03930 | -
adenosylcobyric acid:(R)-1-aminopropan-2-ol ligase (ADP-forming) | H(+) + adenosylcobinamide + ADP + phosphate <=> (2R)-2-hydroxypropylammonium + ATP + adenosylcobyrate | intracellular | 6.3.1.10 | RTO_04070 | -
adenosylcobinamide amidohydrolase | H2O + adenosylcobinamide <=> (2R)-2-hydroxypropylammonium + adenosylcobyrate | intracellular | 3.5.1.90 | RTO_04070 | -
R05224 | 2 H2O + 2 ATP + 2 L-glutamine zwitterion + hydrogenobyrinate <=> 2 H(+) + 2 ADP + 2 L-glutamate + 2 phosphate + hydrogenobyrinate a,c-diamide | intracellular | 6.3.5.9 | RTO_03990 | -
L-glutamate:tRNA(Glu) ligase (AMP-forming) | ATP + L-glutamate + tRNA(Glu) <=> diphosphate(3-) + AMP + L-glutamyl-tRNA(Glu) | intracellular | 6.1.1.17, 6.1.1.24 | RTO_17240 | -
cobyrinate:L-glutamine amido-ligase (ADP-forming) | 2 H(+) + 2 ADP + 2 L-glutamate + 2 phosphate + cob(II)yrinic acid a,c diamide(4-) <=> cob(II)yrinate(6-) + 2 H2O + 2 ATP + 2 L-glutamine zwitterion | intracellular | 6.3.5.11 | RTO_03990 | -
R05814 | cob(II)yrinate(6-) <=> cobalt-precorrin-8X | intracellular | 5.4.1.2 | RTO_04650 | -
Precorrin 8X 11,12-methylmutase | H(+) + precorrin-8X(7-) <=> hydrogenobyrinate | intracellular | 5.4.1.2 | RTO_04650 | -
R05223 | H(+) + GMP(3-) + adenosylcobalamin <=> adenosylcobinamide-GDP + alpha-ribazole | intracellular | 2.7.8.26 | RTO_04050 | -
Nicotinate-nucleotide:dimethylbenzimidazole phospho-D-ribosyltransferase | H(+) + alpha-ribazole 5'-phosphate(2-) + nicotinate <=> 5,6-dimethylbenzimidazole + nicotinate beta-D-ribonucleotide | intracellular | 2.4.2.21 | RTO_04040 | -